AGORA2 Streptococcus pneumoniae GA47901: Pentose and glucuronate interconversions
Organism: Streptococcus pneumoniae GA47901
6 reactions and 4 genes.

- L-arabinitol + NADP+ <-> L-arabinose + H+ + NADPH in the cytosol. L-arabinitol:NADP oxidoreductase (EC 1.1.1.21), encoded by SPAR120_RS10055. MetaNetX MNXR757.
- L-arabinose <-> L-Ribulose in the cytosol. L-arabinose isomerase (EC 5.3.1.4), no gene assigned. MetaNetX MNXR5440.
- 2-Dehydro-3-deoxy-D-gluconate + ATP -> 2-Dehydro-3-deoxy-D-gluconate 6-phosphate + ADP + H+ in the cytosol. 2-dehydro-3-deoxygluconokinase (EC 2.7.1.178, 2.7.1.45), encoded by SPAR120_RS04760.
- L-Ribulose 5-phosphate <-> L-Xylulose 5-phosphate in the cytosol. L-ribulose-5-phosphate 3-epimerase (EC 5.1.3.22, 5.-.-.-), encoded by 760861.3.1936_38.peg. MetaNetX MNXR5347.
- L-Ribulose 5-phosphate <-> D-xylulose 5-phosphate(2-) in the cytosol. L-ribulose-phosphate 4-epimerase (EC 5.1.3.4), encoded by SPAR120_RS12755. MetaNetX MNXR4588.
- aldehydo-D-xylose <-> D-xylulose in the cytosol. xylose isomerase (EC 5.3.1.5), no gene assigned. MetaNetX MNXR93714.

Genes: SPAR120_RS10055, SPAR120_RS04760, 760861.3.1936_38.peg, SPAR120_RS12755